One subsystem of AGORA 1.03 Comamonas testosteroni CNB-2, a genome-scale metabolic model of Comamonas testosteroni CNB-2: 181 reactions and 24 genes (part 1 of 2).

- 14-methyl-hexa-decanoyl-ACP + CoA <=> acyl carrier protein + fa12coa,Anteiso-C17:0 CoA Anteisoheptadecanoyl-CoA in the cytosol. 14-methyl-hexa-decanoyl-ACP[acyl-carrier-protein] transferase, encoded by g.2973.peg.103.
- 2-methylbutanoyl-CoA(4-) + acyl carrier protein <=> 2-methylbutanoyl-ACP,2-methylbutyryl-ACP + CoA in the cytosol. 2-methylbutanoyl-CoA[acyl-carrier-protein] transferase, encoded by g.2973.peg.103.
- 12-methyl-tetra-decanoyl-ACP + CoA <=> acyl carrier protein + fa4coa,Anteiso-C15:0 CoA Anteisopentadecanoyl-CoA in the cytosol. 12-methyl-tetra-decanoyl-ACP[acyl-carrier-protein] transferase, encoded by g.2973.peg.103.
- acyl carrier protein + isobutyryl-CoA(4-) <=> 2-methylpropionyl-ACP,isobutyryl-ACP + CoA in the cytosol. 2-methylpropionyl-CoA[acyl-carrier-protein] transferase, encoded by g.2973.peg.103.
- 14-methyl-pentadecanoyl-ACP + CoA <=> acyl carrier protein + fa6coa,Iso-C16:0 CoA Isohexadecanoyl-CoA in the cytosol. 14-methyl-pentadecanoyl-ACP[acyl-carrier-protein] transferase, encoded by g.2973.peg.103.
- 15-methyl-hexa-decanoyl-ACP + CoA <=> acyl carrier protein + fa11coa, Iso-C17:0 CoA Isoheptadecanoyl-CoA in the cytosol. 15-methyl-hexa-decanoyl-ACP[acyl-carrier-protein] transferase, encoded by g.2973.peg.103.
- 13-methyl-tetra-decanoyl-ACP + CoA <=> acyl carrier protein + fa3coa,Iso-C15:0 CoA Isopentadecanoyl-CoA in the cytosol. 13-methyl-tetra-decanoyl-ACP[acyl-carrier-protein] transferase, encoded by g.2973.peg.103.
- 12-methyl-tridecanoyl-ACP + CoA <=> acyl carrier protein + fa1coa,Iso-C14:0 CoA Isotetradecanoyl-CoA in the cytosol. 12-methyl-tridecanoyl-ACP[acyl-carrier-protein] transferase, encoded by g.2973.peg.103.
- acyl carrier protein + Isovaleryl-CoA <=> 3-methylbutanoyl-ACP,isovaleryl-ACP + CoA in the cytosol. 3-methylbutanoyl-CoA[acyl-carrier-protein] transferase, encoded by g.2973.peg.103.
- CoA + Palmitoyl-ACP (n-C16:0ACP) <=> acyl carrier protein + Palmitoyl-CoA (n-C16:0CoA) in the cytosol. hexadecanoyl-ACP[acyl-carrier-protein] transferase, encoded by g.2973.peg.103.
- CoA + Octadecanoyl-ACP (n-C18:0ACP) <=> acyl carrier protein + Stearoyl-CoA (n-C18:0CoA) in the cytosol. stearyl-ACP[acyl-carrier-protein] transferase, encoded by g.2973.peg.103.
- CoA + Myristoyl-ACP (n-C14:0ACP) <=> acyl carrier protein + Tetradecanoyl-CoA (n-C14:0CoA) in the cytosol. tetradecanoyl-ACP[acyl-carrier-protein] transferase, encoded by g.2973.peg.103.
- 1-tetradecanoyl-sn-glycerol 3-phosphate + Tetradecanoyl-CoA (n-C14:0CoA) => CoA + 1,2-ditetradecanoyl-sn-glycerol 3-phosphate in the cytosol. myristoyl-1-acylglycerol-3-phosphate O-acyltransferase, encoded by g.2973.peg.3641.
- CTP + H+ + 1,2-ditetradecanoyl-sn-glycerol 3-phosphate => CDP-1,2-ditetradecanoylglycerol + Diphosphate in the cytosol. CDP-diacylglycerol synthetase (n-C14:0) (EC 2.7.7.41), encoded by g.2973.peg.2885.
- CDP-1,2-ditetradecanoylglycerol + Glycerol 3-phosphate => CMP + H+ + Phosphatidylglycerophosphate (ditetradecanoyl, n-C14:0) in the cytosol. Phosphatidylglycerol synthase (n-C14:0), encoded by g.2973.peg.541.
- H2O + Phosphatidylglycerophosphate (ditetradecanoyl, n-C14:0) => Phosphatidylglycerol (ditetradecanoyl, n-C14:0) + phosphate in the cytosol. phosphatidylglycerol phosphate phosphatase (n-C14:0), encoded by g.2973.peg.4207.
- 2 Phosphatidylglycerol (ditetradecanoyl, n-C14:0) <=> cardiolipin (tetratetradecanoyl, n-C14:0) + Glycerol in the cytosol. myristoyl-cardiolipin synthase, encoded by g.2973.peg.2622 or g.2973.peg.1330 or g.2973.peg.2547 or g.2973.peg.861.
- 2 Phosphatidylglycerol (dihexadecanoyl, n-C16:0) <=> cardiolipin (tetrahexadecanoyl, n-C16:0) + Glycerol in the cytosol. palmitoyl-cardiolipin synthase, encoded by g.2973.peg.861 or g.2973.peg.2547 or g.2973.peg.1330 or g.2973.peg.2622.
- 2 Phosphatidylglycerol (dioctadecanoyl, n-C18:0) <=> cardiolipin (tetraoctadecanoyl, n-C18:0) + Glycerol in the cytosol. stearoyl-cardiolipin synthase, encoded by g.2973.peg.2622 or g.2973.peg.1330 or g.2973.peg.2547 or g.2973.peg.861.
- 2 Phosphatidylglycerol (12-methyl-tetradecanoyl, anteiso-C15) <=> cardiolipin (12-methyl-tetradecanoyl, anteiso-C15) + Glycerol in the cytosol. anteisopentadecanoyl-cardiolipin synthase, encoded by g.2973.peg.1330 or g.2973.peg.2622 or g.2973.peg.2547 or g.2973.peg.861.
- 2 Phosphatidylglycerol (14-methyl-hexadecanoyl, anteiso-C17) <=> cardiolipin (14-methyl-hexadecanoyl, anteiso-C17) + Glycerol in the cytosol. anteisoheptadecanoyl-cardiolipin synthase, encoded by g.2973.peg.861 or g.2973.peg.2547 or g.2973.peg.1330 or g.2973.peg.2622.
- 2 Phosphatidylglycerol (12-methyltridecanoyl, iso-C14) <=> cardiolipin (12-methyl-tridecanoyl, iso-C14) + Glycerol in the cytosol. isotetradecanoyl-cardiolipin synthase, encoded by g.2973.peg.2622 or g.2973.peg.1330 or g.2973.peg.861 or g.2973.peg.2547.
- 2 Phosphatidylglycerol (13-methyltetradecanoyl, iso-C15) <=> cardiolipin (13-methyl-tetradecanoyl, iso-C15) + Glycerol in the cytosol. isopentadecanoyl-cardiolipin synthase, encoded by g.2973.peg.861 or g.2973.peg.2547 or g.2973.peg.1330 or g.2973.peg.2622.
- 2 Phosphatidylglycerol (14-methylpentadecanoyl, iso-C16) <=> cardiolipin (14-methyl-pentadecanoyl, iso-C16) + Glycerol in the cytosol. isohexadecanoyl-cardiolipin synthase, encoded by g.2973.peg.2622 or g.2973.peg.1330 or g.2973.peg.2547 or g.2973.peg.861.
- 2 Phosphatidylglycerol (15-methyl-hexadecanoyl, iso-C17) <=> cardiolipin (15-methyl-hexadecanoyl, iso-C17) + Glycerol in the cytosol. isoheptadecanoyl-cardiolipin synthase, encoded by g.2973.peg.2547 or g.2973.peg.861 or g.2973.peg.1330 or g.2973.peg.2622.
- ATP + Glycerol => ADP + Glycerol 3-phosphate + H+ in the cytosol. Glycerol Kinase (EC 2.7.1.30), encoded by g.2973.peg.4058.
- Dodecanoyl-ACP (n-C12:0ACP) + Glycerol 3-phosphate => 1-acyl-sn-glycerol 3-phosphate(2-) + acyl carrier protein in the cytosol. glycerol-3-phosphate acyltransferase (C12:0) (EC 2.3.1.15), encoded by g.2973.peg.854 and g.2973.peg.1080.
- 1-acyl-sn-glycerol 3-phosphate(2-) + Dodecanoyl-ACP (n-C12:0ACP) => acyl carrier protein + 1,2-didodecanoyl-sn-glycerol 3-phosphate in the cytosol. 1-tetradecanoyl-sn-glycerol 3-phosphate O-acyltransferase (n-C12:0) (EC 2.3.1.51), encoded by g.2973.peg.3641.
- CTP + H+ + 1,2-didodecanoyl-sn-glycerol 3-phosphate => CDP-1,2-didodecanoylglycerol + Diphosphate in the cytosol. CDP-diacylglycerol synthetase (n-C12:0) (EC 2.7.7.41), encoded by g.2973.peg.2885.
- CDP-1,2-didodecanoylglycerol + Glycerol 3-phosphate => CMP + H+ + Phosphatidylglycerophosphate (didodecanoyl, n-C12:0) in the cytosol. Phosphatidylglycerol synthase (n-C12:0) (EC 2.7.8.5), encoded by g.2973.peg.541.
- H2O + Phosphatidylglycerophosphate (didodecanoyl, n-C12:0) => Phosphatidylglycerol (didodecanoyl, n-C12:0) + phosphate in the cytosol. phosphatidylglycerol phosphate phosphatase (n-C14:0) (EC 3.1.3.27), encoded by g.2973.peg.4207.
- CDP-1,2-didodecanoylglycerol + L-serine => CMP + H+ + phosphatidylserine (didodecanoyl, n-C12:0) in the cytosol. Phosphatidylserine syntase (n-C12:0) (EC 2.7.8.8), encoded by g.2973.peg.794.
- H+ + phosphatidylserine (didodecanoyl, n-C12:0) => CO2 + phosphatidylethanolamine (didodecanoyl, n-C12:0) in the cytosol. Phosphatidylserine decarboxylase (n-C12:0) (EC 4.1.1.65), encoded by g.2973.peg.797.
- 1-acyl-sn-glycerol 3-phosphate(2-) + H2O => laurate + Glycerol 3-phosphate + H+ in the cytosol. Lysophospholipase L1 (2-acylglycerophosphotidate, n-C12:0), encoded by g.2973.peg.1898 or g.2973.peg.4158.
- Glycerol 3-phosphate + Myristoyl-ACP (n-C14:0ACP) => 1-tetradecanoyl-sn-glycerol 3-phosphate + acyl carrier protein in the cytosol. glycerol-3-phosphate acyltransferase (C14:0) (EC 2.3.1.15), encoded by g.2973.peg.854 and g.2973.peg.1080.
- 1-tetradecanoyl-sn-glycerol 3-phosphate + Myristoyl-ACP (n-C14:0ACP) => acyl carrier protein + 1,2-ditetradecanoyl-sn-glycerol 3-phosphate in the cytosol. 1-tetradecanoyl-sn-glycerol 3-phosphate O-acyltransferase (n-C14:0) (EC 2.3.1.51), encoded by g.2973.peg.3641.
- 1-tetradecanoyl-sn-glycerol 3-phosphate + H2O => Glycerol 3-phosphate + H+ + tetradecanoate (n-C14:0) in the cytosol. Lysophospholipase L1 (2-acylglycerophosphotidate, n-C14:0), encoded by g.2973.peg.1898 or g.2973.peg.4158.
- Glycerol 3-phosphate + cis-tetradec-7-enoyl-[acyl-carrier protein] (n-C14:1) => 1-tetradec-7-enoyl-sn-glycerol 3-phosphate + acyl carrier protein in the cytosol. glycerol-3-phosphate acyltransferase (C14:1) (EC 2.3.1.15), encoded by g.2973.peg.854 and g.2973.peg.1080.
- 1-tetradec-7-enoyl-sn-glycerol 3-phosphate + cis-tetradec-7-enoyl-[acyl-carrier protein] (n-C14:1) => acyl carrier protein + 1,2-ditetradec-7-enoyl-sn-glycerol 3-phosphate in the cytosol. 1-tetradec-7-enoyl-sn-glycerol 3-phosphate O-acyltransferase (n-C14:1) (EC 2.3.1.51), encoded by g.2973.peg.3641.
- CTP + H+ + 1,2-ditetradec-7-enoyl-sn-glycerol 3-phosphate => CDP-1,2-ditetradec-7-enoylglycerol + Diphosphate in the cytosol. CDP-diacylglycerol synthetase (n-C14:1) (EC 2.7.7.41), encoded by g.2973.peg.2885.
- CDP-1,2-ditetradec-7-enoylglycerol + Glycerol 3-phosphate => CMP + H+ + Phosphatidylglycerophosphate (ditetradec-7-enoyl, n-C14:1) in the cytosol. Phosphatidylglycerol synthase (n-C14:1), encoded by g.2973.peg.541.
- H2O + Phosphatidylglycerophosphate (ditetradec-7-enoyl, n-C14:1) => Phosphatidylglycerol (ditetradec-7-enoyl, n-C14:1) + phosphate in the cytosol. phosphatidylglycerol phosphate phosphatase (n-C14:1), encoded by g.2973.peg.4207.
- CDP-1,2-ditetradec-7-enoylglycerol + L-serine => CMP + H+ + phosphatidylserine (ditetradec-7-enoyl, n-C14:1) in the cytosol. Phosphatidylserine syntase (n-C14:1), encoded by g.2973.peg.794.
- H+ + phosphatidylserine (ditetradec-7-enoyl, n-C14:1) => CO2 + phosphatidylethanolamine (ditetradec-7-enoyl, n-C14:1) in the cytosol. Phosphatidylserine decarboxylase (n-C14:1), encoded by g.2973.peg.797.
- 1-tetradec-7-enoyl-sn-glycerol 3-phosphate + H2O => Glycerol 3-phosphate + H+ + tetradecenoate (n-C14:1) in the cytosol. Lysophospholipase L1 (2-acylglycerophosphotidate, n-C14:1), encoded by g.2973.peg.1898 or g.2973.peg.4158.
- Glycerol 3-phosphate + Palmitoyl-ACP (n-C16:0ACP) => 1-hexadecanoyl-sn-glycerol 3-phosphate + acyl carrier protein in the cytosol. glycerol-3-phosphate acyltransferase (C16:0) (EC 2.3.1.15), encoded by g.2973.peg.854 and g.2973.peg.1080.
- 1-hexadecanoyl-sn-glycerol 3-phosphate + Palmitoyl-CoA (n-C16:0CoA) => CoA + 1,2-dihexadecanoyl-sn-glycerol 3-phosphate in the cytosol. palmitoyl-1-acylglycerol-3-phosphate O-acyltransferase, encoded by g.2973.peg.3641.
- CTP + H+ + 1,2-dihexadecanoyl-sn-glycerol 3-phosphate => CDP-1,2-dihexadecanoylglycerol + Diphosphate in the cytosol. CDP-diacylglycerol synthetase (n-C16:0) (EC 2.7.7.41), encoded by g.2973.peg.2885.
- CDP-1,2-dihexadecanoylglycerol + Glycerol 3-phosphate => CMP + H+ + Phosphatidylglycerophosphate (dihexadecanoyl, n-C16:0) in the cytosol. Phosphatidylglycerol synthase (n-C16:0) (EC 2.7.8.5), encoded by g.2973.peg.541.
- H2O + Phosphatidylglycerophosphate (dihexadecanoyl, n-C16:0) => Phosphatidylglycerol (dihexadecanoyl, n-C16:0) + phosphate in the cytosol. phosphatidylglycerol phosphate phosphatase (n-C16:0) (EC 3.1.3.27), encoded by g.2973.peg.4207.
- CDP-1,2-dihexadecanoylglycerol + L-serine => CMP + H+ + phosphatidylserine (dihexadecanoyl, n-C16:0) in the cytosol. Phosphatidylserine syntase (n-C16:0) (EC 2.7.8.8), encoded by g.2973.peg.794.
- H+ + phosphatidylserine (dihexadecanoyl, n-C16:0) => CO2 + phosphatidylethanolamine (dihexadecanoyl, n-C16:0) in the cytosol. Phosphatidylserine decarboxylase (n-C16:0) (EC 4.1.1.65), encoded by g.2973.peg.797.
- 1-hexadecanoyl-sn-glycerol 3-phosphate + Palmitoyl-ACP (n-C16:0ACP) => acyl carrier protein + 1,2-dihexadecanoyl-sn-glycerol 3-phosphate in the cytosol. 1-hexadecanoyl-sn-glycerol 3-phosphate O-acyltransferase (n-C16:0) (EC 2.3.1.51), encoded by g.2973.peg.3641.
- 1-hexadecanoyl-sn-glycerol 3-phosphate + H2O => Glycerol 3-phosphate + H+ + Hexadecanoate (n-C16:0) in the cytosol. Lysophospholipase L1 (2-acylglycerophosphotidate, n-C16:0), encoded by g.2973.peg.4158 or g.2973.peg.1898.
- Glycerol 3-phosphate + cis-hexadec-9-enoyl-[acyl-carrier protein] (n-C16:1) => 1-hexadec-9-enoyl-sn-glycerol 3-phosphate + acyl carrier protein in the cytosol. glycerol-3-phosphate acyltransferase (C16:1) (EC 2.3.1.15), encoded by g.2973.peg.854 and g.2973.peg.1080.
- 1-hexadec-9-enoyl-sn-glycerol 3-phosphate + cis-hexadec-9-enoyl-[acyl-carrier protein] (n-C16:1) => acyl carrier protein + 1,2-dihexadec-9-enoyl-sn-glycerol 3-phosphate in the cytosol. 1-hexadec-7-enoyl-sn-glycerol 3-phosphate O-acyltransferase (n-C16:1) (EC 2.3.1.51), encoded by g.2973.peg.3641.
- CTP + H+ + 1,2-dihexadec-9-enoyl-sn-glycerol 3-phosphate => CDP-1,2-dihexadec-9-enoylglycerol + Diphosphate in the cytosol. CDP-diacylglycerol synthetase (n-C16:1) (EC 2.7.7.41), encoded by g.2973.peg.2885.
- CDP-1,2-dihexadec-9-enoylglycerol + Glycerol 3-phosphate => CMP + H+ + Phosphatidylglycerophosphate (dihexadec-9-enoyl, n-C16:1) in the cytosol. Phosphatidylglycerol synthase (n-C16:1) (EC 2.7.8.5), encoded by g.2973.peg.541.
- H2O + Phosphatidylglycerophosphate (dihexadec-9-enoyl, n-C16:1) => Phosphatidylglycerol (dihexadec-9-enoyl, n-C16:1) + phosphate in the cytosol. phosphatidylglycerol phosphate phosphatase (n-C16:1) (EC 3.1.3.27), encoded by g.2973.peg.4207.
- CDP-1,2-dihexadec-9-enoylglycerol + L-serine => CMP + H+ + phosphatidylserine (dihexadec-9-enoyl, n-C16:1) in the cytosol. Phosphatidylserine syntase (n-C16:1) (EC 2.7.8.8), encoded by g.2973.peg.794.
- H+ + phosphatidylserine (dihexadec-9-enoyl, n-C16:1) => CO2 + phosphatidylethanolamine (dihexadec-9enoyl, n-C16:1) in the cytosol. Phosphatidylserine decarboxylase (n-C16:1) (EC 4.1.1.65), encoded by g.2973.peg.797.
- 1-hexadec-9-enoyl-sn-glycerol 3-phosphate + H2O => Glycerol 3-phosphate + H+ + Hexadecenoate (n-C16:1) in the cytosol. Lysophospholipase L1 (2-acylglycerophosphotidate, n-C16:1), encoded by g.2973.peg.4158 or g.2973.peg.1898.
- Glycerol 3-phosphate + Octadecanoyl-ACP (n-C18:0ACP) => 1-octadecanoyl-sn-glycerol 3-phosphate + acyl carrier protein in the cytosol. glycerol-3-phosphate acyltransferase (C18:0) (EC 2.3.1.15), encoded by g.2973.peg.1080 and g.2973.peg.854.
- 1-octadecanoyl-sn-glycerol 3-phosphate + Stearoyl-CoA (n-C18:0CoA) => CoA + 1,2-dioctadecanoyl-sn-glycerol 3-phosphate in the cytosol. stearoyl-1-acylglycerol-3-phosphate O-acyltransferase, encoded by g.2973.peg.3641.
- CTP + H+ + 1,2-dioctadecanoyl-sn-glycerol 3-phosphate => CDP-1,2-dioctadecanoylglycerol + Diphosphate in the cytosol. CDP-diacylglycerol synthetase (n-C18:0) (EC 2.7.7.41), encoded by g.2973.peg.2885.
- CDP-1,2-dioctadecanoylglycerol + Glycerol 3-phosphate => CMP + H+ + Phosphatidylglycerophosphate (dioctadecanoyl, n-C18:0) in the cytosol. Phosphatidylglycerol synthase (n-C18:0) (EC 2.7.8.5), encoded by g.2973.peg.541.
- H2O + Phosphatidylglycerophosphate (dioctadecanoyl, n-C18:0) => Phosphatidylglycerol (dioctadecanoyl, n-C18:0) + phosphate in the cytosol. phosphatidylglycerol phosphate phosphatase (n-C18:0) (EC 3.1.3.27), encoded by g.2973.peg.4207.
- CDP-1,2-dioctadecanoylglycerol + L-serine => CMP + H+ + phosphatidylserine (dioctadecanoyl, n-C18:0) in the cytosol. Phosphatidylserine syntase (n-C18:0) (EC 2.7.8.8), encoded by g.2973.peg.794.
- H+ + phosphatidylserine (dioctadecanoyl, n-C18:0) => CO2 + phosphatidylethanolamine (dioctadecanoyl, n-C18:0) in the cytosol. Phosphatidylserine decarboxylase (n-C18:0) (EC 4.1.1.65), encoded by g.2973.peg.797.
- H2O + 1,2-dioctadecanoyl-sn-glycerol 3-phosphate => 1,2-Diacyl-sn-glycerol (dioctadecanoyl, n-C18:0) + phosphate in the cytosol. Phosphatidate phosphatase (n-C18:0), no gene assigned.
- 1,2-Diacyl-sn-glycerol (dioctadecanoyl, n-C18:0) + ATP => ADP + H+ + 1,2-dioctadecanoyl-sn-glycerol 3-phosphate in the cytosol. diacylglycerol kinase (n-C18:0), encoded by g.2973.peg.662 or g.2973.peg.1859.
- 1-octadecanoyl-sn-glycerol 3-phosphate + Octadecanoyl-ACP (n-C18:0ACP) => acyl carrier protein + 1,2-dioctadecanoyl-sn-glycerol 3-phosphate in the cytosol. 1-octadecanoyl-sn-glycerol 3-phosphate O-acyltransferase (n-C18:0) (EC 2.3.1.51), encoded by g.2973.peg.3641.
- 1-octadecanoyl-sn-glycerol 3-phosphate + H2O => Glycerol 3-phosphate + H+ + octadecanoate (n-C18:0) in the cytosol. Lysophospholipase L1 (2-acylglycerophosphotidate, n-C18:0), encoded by g.2973.peg.4158 or g.2973.peg.1898.
- Glycerol 3-phosphate + cis-octadec-11-enoyl-[acyl-carrier protein] (n-C18:1) => 1-octadec-11-enoyl-sn-glycerol 3-phosphate + acyl carrier protein in the cytosol. glycerol-3-phosphate acyltransferase (C18:1) (EC 2.3.1.15), encoded by g.2973.peg.1080 and g.2973.peg.854.
- 1-octadec-11-enoyl-sn-glycerol 3-phosphate + cis-octadec-11-enoyl-[acyl-carrier protein] (n-C18:1) => acyl carrier protein + 1,2-dioctadec-11-enoyl-sn-glycerol 3-phosphate in the cytosol. 1-octadec-7-enoyl-sn-glycerol 3-phosphate O-acyltransferase (n-C18:1) (EC 2.3.1.51), encoded by g.2973.peg.3641.
- CTP + H+ + 1,2-dioctadec-11-enoyl-sn-glycerol 3-phosphate => CDP-1,2-dioctadec-11-enoylglycerol + Diphosphate in the cytosol. CDP-diacylglycerol synthetase (n-C18:1) (EC 2.7.7.41), encoded by g.2973.peg.2885.
- CDP-1,2-dioctadec-11-enoylglycerol + Glycerol 3-phosphate => CMP + H+ + Phosphatidylglycerophosphate (dioctadec-11-enoyl, n-C18:1) in the cytosol. Phosphatidylglycerol synthase (n-C18:1) (EC 2.7.8.5), encoded by g.2973.peg.541.
- H2O + Phosphatidylglycerophosphate (dioctadec-11-enoyl, n-C18:1) => Phosphatidylglycerol (dioctadec-11-enoyl, n-C18:1) + phosphate in the cytosol. phosphatidylglycerol phosphate phosphatase (n-C18:1) (EC 3.1.3.27), encoded by g.2973.peg.4207.
- CDP-1,2-dioctadec-11-enoylglycerol + L-serine => CMP + H+ + phosphatidylserine (dioctadec-11-enoyl, n-C18:1) in the cytosol. Phosphatidylserine syntase (n-C18:1) (EC 2.7.8.8), encoded by g.2973.peg.794.
- H+ + phosphatidylserine (dioctadec-11-enoyl, n-C18:1) => CO2 + phosphatidylethanolamine (dioctadec-11-enoyl, n-C18:1) in the cytosol. Phosphatidylserine decarboxylase (n-C18:1) (EC 4.1.1.65), encoded by g.2973.peg.797.
- 1-octadec-11-enoyl-sn-glycerol 3-phosphate + H2O => Glycerol 3-phosphate + H+ + octadecenoate (n-C18:1) in the cytosol. Lysophospholipase L1 (2-acylglycerophosphotidate, n-C18:1), encoded by g.2973.peg.1898 or g.2973.peg.4158.
- fa4coa,Anteiso-C15:0 CoA Anteisopentadecanoyl-CoA + Glycerol 3-phosphate + H+ => 1-anteisopentadecanoyl-sn-glycerol 3-phosphate (12-methyl-tetradecanoyl, anteiso-C15) + CoA in the cytosol. anteisopentadecanoyl-glycerol-3-phosphate O-acyltransferase, encoded by g.2973.peg.854 and g.2973.peg.1080.
- 1-anteisopentadecanoyl-sn-glycerol 3-phosphate (12-methyl-tetradecanoyl, anteiso-C15) + fa4coa,Anteiso-C15:0 CoA Anteisopentadecanoyl-CoA => CoA + H+ + 1,2-dianteisopentadecanoyl-sn-glycerol 3-phosphate (12-methyl-tetradecanoyl, anteiso-C15) in the cytosol. anteisopentadecanoyl-1-acylglycerol-3-phosphate O-acyltransferase, encoded by g.2973.peg.3641.
- CTP + H+ + 1,2-dianteisopentadecanoyl-sn-glycerol 3-phosphate (12-methyl-tetradecanoyl, anteiso-C15) => CDP-1,2-dianteisopentadecanoylglycerol (12-methyl-tetradecanoyl, anteiso-C15) + Diphosphate in the cytosol. anteisopentadecanoyl-phosphatidate cytidylyltransferase, encoded by g.2973.peg.2885.
- CDP-1,2-dianteisopentadecanoylglycerol (12-methyl-tetradecanoyl, anteiso-C15) + Glycerol 3-phosphate => CMP + H+ + Phosphatidylglycerophosphate (12-methyl-tetradecanoyl, anteiso-C15) in the cytosol. anteisopentadecanoyl-CDPdiacylglycerolsn-glycerol-3-phosphate 3-phosphatidyltransferase, encoded by g.2973.peg.541.
- H2O + Phosphatidylglycerophosphate (12-methyl-tetradecanoyl, anteiso-C15) => Phosphatidylglycerol (12-methyl-tetradecanoyl, anteiso-C15) + phosphate in the cytosol. anteisopentadecanoyl-Phosphatidylglycerophosphate phosphohydrolase, encoded by g.2973.peg.4207.
- CDP-1,2-dianteisopentadecanoylglycerol (12-methyl-tetradecanoyl, anteiso-C15) + L-serine => CMP + H+ + Phosphatidylserine (12-methyl-tetradecanoyl, anteiso-C15) in the cytosol. anteisopentadecanoyl-CDPdiacylglycerol-serine O-phosphatidyltransferase, encoded by g.2973.peg.794.
- H+ + Phosphatidylserine (12-methyl-tetradecanoyl, anteiso-C15) => CO2 + Phosphatidylethanolamine (12-methyl-tetradecanoyl, anteiso-C15) in the cytosol. anteisopentadecanoyl-phosphatidylserine decarboxylase, encoded by g.2973.peg.797.
- fa12coa,Anteiso-C17:0 CoA Anteisoheptadecanoyl-CoA + Glycerol 3-phosphate => 1-anteisoheptadecanoyl-sn-glycerol 3-phosphate (14-methyl-hexadecanoyl, anteiso-C17) + CoA in the cytosol. anteisoheptadecanoyl-glycerol-3-phosphate O-acyltransferase, encoded by g.2973.peg.854 and g.2973.peg.1080.
- 1-anteisoheptadecanoyl-sn-glycerol 3-phosphate (14-methyl-hexadecanoyl, anteiso-C17) + fa12coa,Anteiso-C17:0 CoA Anteisoheptadecanoyl-CoA => CoA + 1,2-dianteisoheptadecanoyl-sn-glycerol 3-phosphate (14-methyl-hexadecanoyl, anteiso-C17) in the cytosol. anteisoheptadecanoyl-1-acylglycerol-3-phosphate O-acyltransferase, encoded by g.2973.peg.3641.
- CTP + H+ + 1,2-dianteisoheptadecanoyl-sn-glycerol 3-phosphate (14-methyl-hexadecanoyl, anteiso-C17) => CDP-1,2-dianteisoheptadecanoylglycerol (14-methyl-hexadecanoyl, anteiso-C17) + Diphosphate in the cytosol. anteisoheptadecanoyl-phosphatidate cytidylyltransferase, encoded by g.2973.peg.2885.
- CDP-1,2-dianteisoheptadecanoylglycerol (14-methyl-hexadecanoyl, anteiso-C17) + Glycerol 3-phosphate => CMP + H+ + Phosphatidylglycerophosphate (14-methyl-hexadecanoyl, anteiso-C17) in the cytosol. anteisoheptadecanoyl-CDPdiacylglycerolsn-glycerol-3-phosphate 3-phosphatidyltransferase, encoded by g.2973.peg.541.
- H2O + Phosphatidylglycerophosphate (14-methyl-hexadecanoyl, anteiso-C17) => Phosphatidylglycerol (14-methyl-hexadecanoyl, anteiso-C17) + phosphate in the cytosol. anteisoheptadecanoyl-Phosphatidylglycerophosphate phosphohydrolase, encoded by g.2973.peg.4207.

Subsystem: Glycerophospholipid metabolism